CC (cumbof/muODE): L-homoserine biosynthesis
Organism: an organism or community that the file does not name
4 reactions and 5 genes.

1. ATP:L-aspartate 4-phosphotransferase (rxn00337_c0), EC 2.7.2.4
   ATP + L-Aspartate <=> ADP + 4-Phospho-L-aspartate  (cytosol)
   Genes: CP102277_1_1534 or CP102277_1_2158

2. L-Aspartate-4-semialdehyde:NADP+ oxidoreductase (phosphorylating) (rxn01643_c0), EC 1.2.1.11
   Phosphate + NADP + L-Aspartate4-semialdehyde <=> H+ + NADPH + 4-Phospho-L-aspartate  (cytosol)
   Genes: CP102277_1_1304

3. L-Homoserine:NAD+ oxidoreductase (rxn01301_c0), EC 1.1.1.3
   H+ + NADH + L-Aspartate4-semialdehyde => NAD + L-Homoserine  (cytosol)
   Genes: CP102277_1_1039 or CP102277_1_2159

4. L-Homoserine:NADP+ oxidoreductase (rxn01302_c0), EC 1.1.1.3
   H+ + NADPH + L-Aspartate4-semialdehyde => NADP + L-Homoserine  (cytosol)
   Genes: CP102277_1_1039 or CP102277_1_2159

Genes: CP102277_1_1534, CP102277_1_2158, CP102277_1_1039, CP102277_1_2159, CP102277_1_1304